Pathway: Lysosome - Bifidobacterium animalis subsp. lactis V9
KEGG pathway blv04142
Organism: Bifidobacterium animalis subsp. lactis V9 (Prokaryotes > Bacteria > Actinomycetota > Bifidobacterium)
Genes are placed on KEGG's reference pathway by orthology. The organism may not use every step.
Class: Cellular Processes > Transport and catabolism

## Genes
  BalV_1269: hypothetical protein [K24915]
  BalV_0050: glycoside hydrolase family protein [K01201; EC 3.2.1.45]
  BalV_1375: glucan endo-1,6-beta-glucosidase [K01201; EC 3.2.1.45]
